A KEGG organism pathway
Organism: Staphylococcus aureus subsp. aureus TW20 (MRSA) (Prokaryotes > Bacteria > Bacilli > Staphylococcus)
Projected from a reference pathway through KEGG orthologs, so not all of it need apply to this organism.

Interactions and regulation (reference wiring, genes placed by orthology):
* blaZ inhibits beta-Lactam antibiotics.
* beta-Lactam antibiotics inhibits pbpA, pbp2, pbpF and abcA.
* beta-Lactam antibiotics indirectly activates oppB group (oppB, oppC, oppD, oppF, SATW20_09880 [oppA]).
* beta-Lactam antibiotics activates blaR1 and mecR1.
* blaR1 inhibits blaI.
* blaI represses expression of blaZ and mecA.

Genes:
* SATW20_09880: transport system extracellular bindinglipoprotein [K15580]
* oppB (SATW20_09840): putative oligopeptide transport system permeaseprotein [K15581]
* oppC (SATW20_09850): putative oligopeptide transport system permeaseprotein [K15582]
* oppD (SATW20_09860): putative oligopeptide transport ATP-bindingprotein [K15583]
* oppF (SATW20_09870): putative oligopeptide transport ATP-bindingprotein [K10823]
* blaR1 (SATW20_27110): beta-lactamase regulatory protein [K02172]
* blaI (SATW20_27100): penicillinase repressor [K02171]
* blaZ (SATW20_27120): beta-lactamase precursor [K18766; EC 3.5.2.6]
* mecR1 (SATW20_00750): methicillin resistance protein MecR1 [K02547]
* mecA (SATW20_00740): penicillin-binding protein 2 prime [K02545; EC 3.4.16.4]
* abcA (SATW20_07180): ABC transporter ATP-binding protein [K18104; EC 7.6.2.2]
* pbpA (SATW20_11750): penicillin-binding protein 1 [K12552; EC 3.4.-.-]
* pbpF (SATW20_15480): penicillin-binding protein PBP2B [K12553; EC 3.4.-.-]
* pbp2 (SATW20_14490): penicillin-binding protein 2 [K05366; EC 2.4.99.28, 3.4.16.4]

The pathway described above: beta-Lactam resistance - Staphylococcus aureus subsp. aureus TW20 (MRSA)
KEGG pathway suw01501
Class: Human Diseases > Drug resistance: antimicrobial

Modules complete in this genome:
* beta-Lactam resistance, Bla system (M00627)
